1496.6007.PATRIC.KEGGprot.bhi (csbl/cdifficile_diet_interactions): Drug metabolism - other enzymes
Organism: an organism or community that the file does not name
8 reactions and 13 genes.
The model file names no subsystems; reactions are grouped by the subsystem or pathway that their identifiers have in BiGG, VMH, KEGG or MetaCyc, so a group may be only a fragment of its pathway.
Gene identifiers with a prefix, such as cdf:CD630_32310, appear to be sequence matches in KEGG and can belong to other species.

1. 6-Methylthiopurine 5'-Monophosphate Ribonucleotide:Diphosphate Phospho-D-Ribosyltransferase (rxn11766_c), EC 2.4.2.8
   6-Methylmercaptopurine + PRPP <-> 6-Methylthioinosine-5'-monophosphate + PPi + H+  (cytosol)
   Genes: cdf:CD630_32310 or cdf:CD630_26910

2. 6-Thioinosine 5'-Monophosphate:Diphosphate Phospho-D-Ribosyltransferase (rxn11765_c), EC 2.4.2.8
   Mercaptopurine + PRPP <-> 6-Thioinosine 5'-monophosphate + PPi + H+  (cytosol)
   Genes: cdf:CD630_32310 or cdf:CD630_26910

3. 6-thioinosine 5'-monophosphate:NAD+ oxidoreductase (rxn11768_c), EC 1.1.1.205
   6-Thioinosine 5'-monophosphate + H2O + NAD <-> 6-Thioxanthine 5'-monophosphate + NADH + H+  (cytosol)
   Genes: cdf:CD630_23350 or mfs:MFS40622_0148 or mka:MK1600 or mru:mru_1208 or nir:NSED_00660

4. 6-Thioxanthine 5'-Monophosphate:L-Glutamine Amido-Ligase (Amp-Forming) (rxn11772_c), EC 6.3.5.2
   H2O + ATP + L-Glutamine + 6-Thioxanthine 5'-monophosphate <-> 6-Thioguanosine monophosphate + PPi + AMP + L-Glutamate + 3 H+  (cytosol)
   Genes: cdf:CD630_01980

5. 6-Thioguanosine Monophosphate:Diphosphate Phospho-D-Ribosyltransferase (rxn11773_c), EC 2.4.2.8
   Thioguanine + PRPP <-> 6-Thioguanosine monophosphate + PPi + H+  (cytosol)
   Genes: cdf:CD630_32310 or cdf:CD630_26910

6. ATP:5-fluorouridine 5'-phosphotransferase (rxn11760_c), EC 2.7.1.48
   5-Fluorouridine + ATP <-> 5-Fluorouridine monophosphate + ADP + H+  (cytosol)
   Genes: cdf:CD630_05570 or ial:IALB_0134

7. 5,6-dihydro-5-fluorouracil amidohydrolase (rxn11755_c), EC 3.5.2.2
   5-Fluorodihydrouracil + H2O <-> 2-Fluoro-3-ureidopropionic acid + H+  (cytosol)
   Genes: cdf:CD630_31780 or cdf:CD630_20830

8. 5'-deoxy-5-fluorocytidine aminohydrolase (rxn11749_c), EC 3.5.4.5
   5'-Deoxy-5-fluorocytidine + H2O + H+ <-> Doxifluridine + NH3  (cytosol)
   Genes: cdf:CD630_24380